One subsystem of Ochrobactrum_A_rhizosphaerae_MAG_03__testmultiplegenomes.RAST.fbamodel (TheMEMOLab/SalmonMicrobialGenomeAtlas_SMGA), a genome-scale metabolic model of an organism or community that the file does not name: 3 reactions and 1 gene.
The model file names no subsystems; reactions are grouped by the subsystem or pathway that their identifiers have in BiGG, VMH, KEGG or MetaCyc, so a group may be only a fragment of its pathway.

- 2 Geranylgeranyl diphosphate -> PPi + H+ + Prephytoene diphosphate in the cytosol_0. Geranylgeranyl diphosphate geranylgeranyl diphosphate geranylgeranyltransferase (EC 2.5.1.32, 2.5.1.99), encoded by Ochrobactrum_A_rhizosphaerae_MAG_03__testmultiplegenomes.RAST.CDS.778.
- Prephytoene diphosphate -> PPi + H+ + 15-cis-Phytoene in the cytosol_0. prephytoene diphosphate geranylgeranyl diphosphate geranylgeranyltransferase (EC 2.5.1.32), encoded by Ochrobactrum_A_rhizosphaerae_MAG_03__testmultiplegenomes.RAST.CDS.778.
- Prephytoene diphosphate -> PPi + H+ + Phytoene in the cytosol_0. prephytoene diphosphate geranylgeranyl diphosphate geranylgeranyltransferase (EC 2.5.1.32), encoded by Ochrobactrum_A_rhizosphaerae_MAG_03__testmultiplegenomes.RAST.CDS.778.

Subsystem: Carotenoid biosynthesis